# RNA polymerase - Legionella pneumophila 2300/99 Alcoy (serogroup 1)
KEGG pathway lpa03020
Organism: Legionella pneumophila 2300/99 Alcoy (serogroup 1) (Prokaryotes > Bacteria > other Gammaproteobacteria > Legionella)
Derived from the reference map by orthology, which does not show that the pathway is active here.
Class: Genetic Information Processing > Transcription

[Genes]
rpoB (lpa_00529): DNA-directed RNA polymerase subunit beta [K03043; EC 2.7.7.6]
rpoC (lpa_00530): DNA-directed RNA polymerase subunit beta' [K03046; EC 2.7.7.6]
rpoA (lpa_00566): DNA-directed RNA polymerase subunit alpha [K03040; EC 2.7.7.6]
lpa_02928: hypothetical protein [K03060; EC 2.7.7.6]
